AGORA2 Aeromonas hydrophila SNUFPC A8: Methane metabolism
Organism: Aeromonas hydrophila SNUFPC A8
4 reactions and 2 genes.

- alpha,beta-Dihydroxyethyl-ThDP + formaldehyde <-> glycerone + H+ + Thiamine diphosphate in the cytosol. alpha,beta-Dihydroxyethyl-TPP:formaldehyde glycolaldehydetransferase, encoded by WP_017409293.1.
- formaldehyde + D-xylulose 5-phosphate(2-) <-> glycerone + Glyceraldehyde 3-phosphate in the cytosol. D-Xylulose-5-phosphate:formaldehyde glycolaldehydetransferase, encoded by WP_017409293.1.
- hydroxymethylglutathione + NAD+ <-> S-formylglutathionate(1-) + H+ + NADH in the cytosol. formaldehyde dehydrogenase (EC 1.1.1, 1.1.1.284), encoded by AH8_RS0117940.
- S-(hydroxymethyl)glutathione(1-) + NADP+ <-> S-formylglutathionate(1-) + H+ + NADPH in the cytosol. S-(hydroxymethyl)glutathione:NADP+ oxidoreductase (EC 1.1.1.284), encoded by AH8_RS0117940.

Genes: WP_017409293.1, AH8_RS0117940